One subsystem of AGORA2 Aggregatibacter aphrophilus W10433, a genome-scale metabolic model of Aggregatibacter aphrophilus W10433, version 2.01: 20 reactions and 13 genes.

1. (R)-2,3-Dihydroxy-3-methylpentanoate:NADP+ oxidoreductase, EC 1.1.1.86
   (R)-2,3-Dihydroxy-3-methylpentanoate + NADP+ <=> (R)-3-Hydroxy-3-methyl-2-oxopentanoate + H+ + NADPH  (cytosol)
   Genes: Aggregatibacter_aphrophilus_W10433__.RAST.CDS.842

2. (S)-2-Aceto-2-hydroxybutanoate isomerase, EC 1.1.1.86, 5.4.99.3
   (S)-2-Aceto-2-hydroxybutanoate <=> (R)-3-Hydroxy-3-methyl-2-oxopentanoate  (cytosol)
   Genes: Aggregatibacter_aphrophilus_W10433__.RAST.CDS.842

3. dihydroxy-acid dehydratase (2,3-dihydroxy-3-methylbutanoate), EC 4.2.1.9
   (R)-2,3-Dihydroxy-3-methylbutanoate => 3-methyl-2-oxobutanoate + H2O  (cytosol)
   Genes: Aggregatibacter_aphrophilus_W10433__.RAST.CDS.285 or Aggregatibacter_aphrophilus_W10433__.RAST.CDS.283

4. 3-methyl-2-oxobutanoate synthase, EC 2.3.3.13, 4.1.3.12
   3-Carboxy-3-hydroxy-4-methylpentanoate + CoA + H+ <=> 3-methyl-2-oxobutanoate + Acetyl-CoA + H2O  (cytosol)
   Genes: Aggregatibacter_aphrophilus_W10433__.RAST.CDS.106

5. Valine Transaminase, EC 2.6.1.42, 2.6.1.6
   2-Oxoglutarate + L-valine <=> 3-methyl-2-oxobutanoate + L-glutamate  (cytosol)
   Genes: Aggregatibacter_aphrophilus_W10433__.RAST.CDS.1921

6. Isoleucine Transaminase, EC 2.6.1.42
   2-Oxoglutarate + L-isoleucine <=> 3-methyl-2-oxopentanoate + L-glutamate  (cytosol)
   Genes: Aggregatibacter_aphrophilus_W10433__.RAST.CDS.1921

7. 2-oxoisovalerate dehydrogenase (acylating; 3-methyl-2-oxopentanoate), EC 1.2.1.25
   3-methyl-2-oxopentanoate + CoA + NAD+ => 2-methylbutanoyl-CoA(4-) + CO2 + NADH  (cytosol)

8. Leucine Transaminase, EC 2.6.1.42, 2.6.1.6, 2.6.1.67
   2-Oxoglutarate + L-leucine <=> 4-methyl-2-oxopentanoate + L-glutamate  (cytosol)
   Genes: Aggregatibacter_aphrophilus_W10433__.RAST.CDS.1921

9. 2-oxoisovalerate dehydrogenase (acylating; 4-methyl-2-oxopentaoate), EC 1.2.1.25
   4-methyl-2-oxopentanoate + CoA + NAD+ <=> CO2 + Isovaleryl-CoA + NADH  (cytosol)

10. Dihydroxy-acid dehydratase (2,3-dihydroxy-3-methylpentanoate), EC 4.2.1.9
   (R)-2,3-Dihydroxy-3-methylpentanoate => 3-methyl-2-oxopentanoate + H2O  (cytosol)
   Genes: Aggregatibacter_aphrophilus_W10433__.RAST.CDS.283 or Aggregatibacter_aphrophilus_W10433__.RAST.CDS.285

11. 3-isopropylmalate dehydrogenase (EC 1.1.1.85)
   3-Carboxy-2-hydroxy-4-methylpentanoate + NAD+ <=> 3-Carboxy-4-methyl-2-oxopentanoate + H+ + NADH  (cytosol)
   Genes: Aggregatibacter_aphrophilus_W10433__.RAST.CDS.107

12. 3-isopropylmalate dehydratase, EC 4.2.1.33
   3-Carboxy-2-hydroxy-4-methylpentanoate <=> 2-Isopropylmaleate + H2O  (cytosol)
   Genes: Aggregatibacter_aphrophilus_W10433__.RAST.CDS.109 or Aggregatibacter_aphrophilus_W10433__.RAST.CDS.108 or (Aggregatibacter_aphrophilus_W10433__.RAST.CDS.108 and Aggregatibacter_aphrophilus_W10433__.RAST.CDS.109)

13. 2-isopropylmalate hydratase, EC 4.2.1.33
   2-Isopropylmaleate + H2O <=> 3-Carboxy-3-hydroxy-4-methylpentanoate  (cytosol)
   Genes: Aggregatibacter_aphrophilus_W10433__.RAST.CDS.109 or Aggregatibacter_aphrophilus_W10433__.RAST.CDS.108 or (Aggregatibacter_aphrophilus_W10433__.RAST.CDS.109 and Aggregatibacter_aphrophilus_W10433__.RAST.CDS.108)

14. ketol-acid reductoisomerase (2,3-dihydroxy-3-methylbutanoate), EC 1.1.1.86
   (R)-2,3-Dihydroxy-3-methylbutanoate + NADP+ <=> (S)-2-Acetolactate + H+ + NADPH  (cytosol)
   Genes: Aggregatibacter_aphrophilus_W10433__.RAST.CDS.842

15. 2-Acetolactate pyruvate-lyase (carboxylating), EC 2.2.1.6
   (S)-2-Acetolactate + Thiamine diphosphate <=> Hydroxy ethyl Thiamin diphosphate + Pyruvate  (cytosol)
   Genes: (Aggregatibacter_aphrophilus_W10433__.RAST.CDS.1733 or Aggregatibacter_aphrophilus_W10433__.RAST.CDS.282) and (Aggregatibacter_aphrophilus_W10433__.RAST.CDS.281 or Aggregatibacter_aphrophilus_W10433__.RAST.CDS.1732)

16. (S)-2-Aceto-2-hydroxybutanoate pyruvate-lyase (carboxylating), EC 2.2.1.6
   2-Oxobutanoate + Hydroxy ethyl Thiamin diphosphate <=> (S)-2-Aceto-2-hydroxybutanoate + Thiamine diphosphate  (cytosol)
   Genes: (Aggregatibacter_aphrophilus_W10433__.RAST.CDS.281 or Aggregatibacter_aphrophilus_W10433__.RAST.CDS.1732) and (Aggregatibacter_aphrophilus_W10433__.RAST.CDS.1733 or Aggregatibacter_aphrophilus_W10433__.RAST.CDS.282)

17. pyruvatethiamin diphosphate acetaldehydetransferase, EC 2.2.1.6
   H+ + Pyruvate + Thiamine diphosphate => CO2 + Hydroxy ethyl Thiamin diphosphate  (cytosol)
   Genes: ((Aggregatibacter_aphrophilus_W10433__.RAST.CDS.281 or Aggregatibacter_aphrophilus_W10433__.RAST.CDS.1732) and (Aggregatibacter_aphrophilus_W10433__.RAST.CDS.1733 or Aggregatibacter_aphrophilus_W10433__.RAST.CDS.282)) or Aggregatibacter_aphrophilus_W10433__.RAST.CDS.1518

18. Lipoamide synthase, EC 1.2.4.1
   S-Acetyldihydrolipoamide + Thiamine diphosphate => Hydroxy ethyl Thiamin diphosphate + lipoamide  (cytosol)
   Genes: Aggregatibacter_aphrophilus_W10433__.RAST.CDS.1518

19. (S)-2-Acetolactate isomerase, EC 5.4.99.3, 1.1.1.86
   (S)-2-Acetolactate <=> 2-Oxo-3-hydroxyisovalerate  (cytosol)
   Genes: Aggregatibacter_aphrophilus_W10433__.RAST.CDS.842

20. ketol-acid reductoisomerase (2,3-dihydroxy-3-methylbutanoate), EC 1.1.1.86
   (R)-2,3-Dihydroxy-3-methylbutanoate + NADP+ <=> 2-Oxo-3-hydroxyisovalerate + H+ + NADPH  (cytosol)
   Genes: Aggregatibacter_aphrophilus_W10433__.RAST.CDS.842

Subsystem: Valine, leucine, and isoleucine metabolism